AGORA2 Clostridium sp L2 50: Tyrosine metabolism
Organism: Clostridium sp L2 50
4 reactions and 6 genes.

1. 2-iminoacetate synthase
   S-Adenosyl-L-methionine + NADPH + L-tyrosine ⇌ 5-Deoxyadenosine + H+ + Iminoglycine + L-methionine + NADP+ + p-Cresol  (cytosol)
   Genes: 411489.7.31.peg

2. prephenate dehydrogenase, EC 1.3.1.12
   NAD+ + Prephenate → 3-(4-hydroxyphenyl)pyruvate + CO2 + NADH  (cytosol)
   Genes: 411489.7.1118_15.peg

3. Tyrosine Transaminase, EC 2.6.1.1, 2.6.1.5, 2.6.1.57, 2.6.1.9
   2-Oxoglutarate + L-tyrosine ⇌ 3-(4-hydroxyphenyl)pyruvate + L-glutamate  (cytosol)
   Genes: 411489.7.1361_20.peg or 411489.7.2056_16_21.peg or 411489.7.2056_16_21.peg or 411489.7.2117_21.peg

4. PrephenateNADP+ oxidoreductase(decarboxylating), EC 1.3.1.13
   NADP+ + Prephenate → 3-(4-hydroxyphenyl)pyruvate + CO2 + NADPH  (cytosol)
   Genes: 411489.7.peg.1118

Genes: 411489.7.31.peg, 411489.7.1118_15.peg, 411489.7.peg.1118, 411489.7.1361_20.peg, 411489.7.2056_16_21.peg, 411489.7.2117_21.peg